Inositol phosphate metabolism in Bacillus subtilis subsp. natto (strain BEST195)
Subsystem of Path2Models BMID000000142630, a genome-scale metabolic model of Bacillus subtilis subsp. natto (strain BEST195). It holds 14 reactions and 11 genes.
The model assigns no subsystems; reactions are grouped by the KEGG pathway of their KEGG reaction, so a group may be only a fragment of its pathway. Arrows are two-way because the pipeline did not curate directions.

1. D-glyceraldehyde-3-phosphate aldose-ketose-isomerase, EC 5.3.1.1
   glycerone phosphate ⇌ D-glyceraldehyde 3-phosphate  (intracellular)
   Genes: BSNT_05132

2. 1D-myo-Inositol 3-phosphate phosphohydrolase, EC 3.1.3.25
   H2O + 1D-myo-inositol 3-phosphate(2-) ⇌ myo-inositol + phosphate  (intracellular)
   Genes: BSNT_02442

3. myo-Inositol:NAD+ 2-oxidoreductase, EC 1.1.1.18
   H(+) + NADH(2-) + 2,4,6/3,5-pentahydroxycyclohexanone ⇌ myo-inositol + NAD(+)  (intracellular)
   Genes: BSNT_04029 or BSNT_06091

4. 1D-myo-Inositol 4-phosphate phosphohydrolase, EC 3.1.3.25
   H2O + 1D-myo-inositol 4-phosphate(2-) ⇌ myo-inositol + phosphate  (intracellular)
   Genes: BSNT_02442

5. 1D-myo-Inositol 1-phosphate phosphohydrolase, EC 3.1.3.25
   H2O + 1D-myo-inositol 1-phosphate(2-) ⇌ myo-inositol + phosphate  (intracellular)
   Genes: BSNT_02442

6. 3-Oxopropanoate:NAD+ oxidoreductase (decarboxylating, CoA-acetylating), EC 1.2.1.-, 1.2.1.18, 1.2.1.27
   CoA + 3-oxopropanoate + NAD(+) ⇌ NADH(2-) + CO(2) + acetyl-CoA(4-)  (intracellular)
   Genes: BSNT_06100

7. 3-Oxopropanoate:NADP+ oxidoreductase (decarboxylating, CoA-acetylating), EC 1.2.1.-, 1.2.1.18
   CO(2) + acetyl-CoA(4-) + NADPH ⇌ CoA + 3-oxopropanoate + NADP(+)  (intracellular)
   Genes: BSNT_06100

8. D-chiro-inositol:NAD+ oxidoreductase, EC 1.1.1.18, 1.1.1.n6
   H(+) + NADH(2-) + 2D-2,3,5/4,6-pentahydroxycyclohexanone ⇌ 1D-chiro-inositol + NAD(+)  (intracellular)
   Genes: BSNT_04029 or BSNT_06091

9. myo-Inositol-hexakisphosphate 3-phosphohydrolase, EC 3.1.3.62, 3.1.3.8
   H2O + 1D-myo-inositol hexakisphosphate ⇌ 1D-myo-inositol 1,2,4,5,6-pentakisphosphate(10-) + phosphate  (intracellular)
   Genes: BSNT_03231

10. 2,4,6/3,5-Pentahydroxycyclohexanone hydro-lyase, EC 4.2.1.44
   H(+) + 3D-3,5/4-trihydroxycyclohexane-1,2-dione + H2O ⇌ 2,4,6/3,5-pentahydroxycyclohexanone  (intracellular)
   Genes: BSNT_06095

11. R09952, EC 5.3.99.-, 5.3.99.n1
   2,4,6/3,5-pentahydroxycyclohexanone ⇌ 2D-2,3,5/4,6-pentahydroxycyclohexanone  (intracellular)
   Genes: BSNT_06089

12. 3D-(3,5/4)-Trihydroxycyclohexane-1,2-dione acylhydrolase (decyclizing), EC 3.7.1.-, 3.7.1.n2
   H(+) + 3D-3,5/4-trihydroxycyclohexane-1,2-dione + H2O ⇌ H(+) + 5-deoxy-D-glucuronate  (intracellular)
   Genes: BSNT_06097

13. 5-Deoxy-glucuranate isomerase, EC 5.3.1.-, 5.3.1.n1
   5-dehydro-2-deoxy-D-gluconate ⇌ 5-deoxy-D-glucuronate  (intracellular)
   Genes: BSNT_06099

14. ATP:5-dehydro-2-deoxy-D-gluconate 6-phosphotransferase, EC 2.7.1.92
   H(+) + 6-phosphonato-5-dehydro-2-deoxy-D-gluconate(3-) + ADP ⇌ 5-dehydro-2-deoxy-D-gluconate + ATP  (intracellular)
   Genes: BSNT_06098

Genes: BSNT_05132, BSNT_06100, BSNT_02442, BSNT_04029, BSNT_06091, BSNT_03231, BSNT_06095, BSNT_06097, BSNT_06099, BSNT_06098, BSNT_06089